A KEGG organism pathway
Organism: Salmonella enterica subsp. enterica serovar Bareilly (Prokaryotes > Bacteria > Enterobacteria > Salmonella)
Projected from a reference pathway through KEGG orthologs, so not all of it need apply to this organism.

Reaction sequence 1:
Step 1: Nitrate => Nitrite. Nitrite + Acceptor + H2O <=> Nitrate + Reduced acceptor (R00798, EC 1.7.99.-). Catalysed by nitrate reductase / nitrite oxidoreductase, alpha subunit: narZ (SEEB0189_010675), narZ (SEEB0189_011625); nitrate reductase / nitrite oxidoreductase, beta subunit: narH (SEEB0189_010680), narH (SEEB0189_011620); nitrate reductase gamma subunit: narI (SEEB0189_010690), narI (SEEB0189_011610); nitrate reductase (cytochrome): SEEB0189_008270; nitrate reductase (cytochrome), electron transfer subunit: napB (SEEB0189_008285). Alternatively: Nitrate + Hydroquinone <=> Nitrite + Quinone + H2O (R09497, EC 1.7.5.1). Catalysed by nitrate reductase / nitrite oxidoreductase, alpha subunit: narZ; nitrate reductase / nitrite oxidoreductase, beta subunit: narH; nitrate reductase gamma subunit: narI. Alternatively: 2 Ferrocytochrome + Nitrate <=> 2 Ferricytochrome + Nitrite + H2O (R03071, EC 1.9.6.1). Catalysed by nitrate reductase (cytochrome): SEEB0189_008270.
Step 2: Nitrite => Ammonia. Ammonia + 3 NAD+ + 2 H2O <=> Nitrite + 3 NADH + 3 H+ (R00787, EC 1.7.1.15). Catalysed by nitrite reductase (NADH) large subunit: SEEB0189_002490; nitrite reductase (NADH) small subunit: nirD (SEEB0189_002485). Alternatively: Ammonia + 2 H2O + 6 Ferricytochrome c <=> Nitrite + 6 Ferrocytochrome c + 6 H+ (R05712, EC 1.7.2.2). Catalysed by nitrite reductase (cytochrome c-552): nrfA (SEEB0189_021065).

Further reactions:
  Carbamoyl phosphate => Carbamate. ATP + Carbamate <=> ADP + Carbamoyl phosphate (R01395, EC 2.7.2.2). Catalysed by carbamate kinase: SEEB0189_016640, SEEB0189_020055.
  Ammonia => L-Glutamine. ATP + L-Glutamate + Ammonia <=> ADP + Orthophosphate + L-Glutamine (R00253, EC 6.3.1.2). Catalysed by glutamine synthetase: glnA (SEEB0189_022315).
  L-Glutamate <=> Ammonia. L-Glutamate + NAD+ + H2O <=> 2-Oxoglutarate + Ammonia + NADH + H+ (R00243, EC 1.4.1.3). Catalysed by glutamate dehydrogenase (NAD(P)+): SEEB0189_010515.
  L-Glutamate <=> Ammonia. L-Glutamate + NADP+ + H2O <=> 2-Oxoglutarate + Ammonia + NADPH + H+ (R00248, EC 1.4.1.13, 1.4.1.3, 1.4.1.4). Catalysed by glutamate dehydrogenase (NAD(P)+): SEEB0189_010515; glutamate dehydrogenase (NADP+): SEEB0189_013035; glutamate synthase (NADPH) large chain: gltB (SEEB0189_003210); glutamate synthase (NADPH) small chain: SEEB0189_003205.
  L-Glutamine => L-Glutamate. 2 L-Glutamate + NADP+ <=> L-Glutamine + 2-Oxoglutarate + NADPH + H+ (R00114, EC 1.4.1.13). Catalysed by glutamate synthase (NADPH) large chain: gltB; glutamate synthase (NADPH) small chain: SEEB0189_003205.
  CO2 => HCO3-. HCO3- + H+ <=> CO2 + H2O (R10092, EC 4.2.1.1). Catalysed by carbonic anhydrase: SEEB0189_018485.
  Hydroxylamine => Ammonia. Ammonia + NAD+ + H2O <=> Hydroxylamine + NADH + H+ (R00143, EC 1.7.99.1). Catalysed by hydroxylamine reductase: SEEB0189_014860.

Other genes on the map:
  SEEB0189_010670: nitrate transporter [K02575]
  SEEB0189_011630: nitrite extrusion protein 2 [K02575]

This pathway is Nitrogen metabolism - Salmonella enterica subsp. enterica serovar Bareilly.
KEGG pathway seeb00910
Class: Metabolism > Energy metabolism

Modules complete in this genome:
  Dissimilatory nitrate reduction, nitrate => ammonia (M00530)
